CH (cumbof/muODE): mycolyl-arabinogalactan-peptidoglycan complex biosynthesis
Organism: an organism or community that the file does not name
3 reactions and 1 gene.

1. UDPglucose 4-epimerase (rxn00214_c0), EC 5.1.3.2
   UDP-glucose <=> UDP-galactose  (cytosol)
   Genes: CP036523_1_703

2. UDP-N-acetyl-D-glucosamine 4-epimerase (rxn00295_c0), EC 5.1.3.7
   UDP-N-acetylglucosamine <=> UDP-N-acetyl-D-galactosamine  (cytosol)
   Genes: CP036523_1_703

3. dTDPglucose 4-epimerase (rxn02138_c0), EC 5.1.3.2
   dTDPglucose <=> dTDP-galactose  (cytosol)
   Genes: CP036523_1_703